Path2Models BMID000000141499: Vitamin B6 metabolism
Organism: Mannheimia succiniciproducens (strain MBEL55E)
18 reactions and 13 genes.
The model assigns no subsystems; reactions are grouped by the KEGG pathway of their KEGG reaction, so a group may be only a fragment of its pathway. Arrows are two-way because the pipeline did not curate directions.

1. Pyridoxamine-5'-phosphate:oxygen oxidoreductase (deaminating), EC 1.4.3.5
   H2O + pyridoxamine 5'-phosphate(1-) + dioxygen <-> NH4(+) + pyridoxal 5'-phosphate + hydrogen peroxide  (intracellular)
   Genes: MS2064 or MetaCyc_GHGM_2120_MONOMER
   KEGG R00277

2. Pyridoxamine:oxygen oxidoreductase (deaminating), EC 1.4.3.5
   H2O + dioxygen + pyridoxaminium(1+) <-> NH4(+) + hydrogen peroxide + pyridoxal  (intracellular)
   Genes: MS2064
   KEGG R01710

3. ATP:pyridoxal 5'-phosphotransferase, EC 2.7.1.35
   H(+) + pyridoxal 5'-phosphate + ADP <-> ATP + pyridoxal  (intracellular)
   Genes: MS0805 or MetaCyc_GHGM_832_MONOMER
   KEGG R00174

4. Pyridoxine:oxygen oxidoreductase (deaminating), EC 1.1.3.12, 1.4.3.5
   dioxygen + pyridoxine <-> hydrogen peroxide + pyridoxal  (intracellular)
   Genes: MS2064
   KEGG R01711

5. Pyridoxine:NADP+ 4-oxidoreductase, EC 1.1.1.65
   H(+) + pyridoxal + NADPH <-> pyridoxine + NADP(+)  (intracellular)
   Genes: MS2064
   KEGG R01708

6. ATP:pyridoxine 5'-phosphotransferase, EC 2.7.1.-, 2.7.1.35
   H(+) + pyridoxine 5'-phosphate(2-) + ADP <-> ATP + pyridoxine  (intracellular)
   Genes: MS0805
   KEGG R01909

7. pyridoxine-5'-phosphate phosphohydrolase, EC 3.1.3.74
   H2O + pyridoxine 5'-phosphate(2-) <-> pyridoxine + phosphate  (intracellular)
   Genes: MS0805
   KEGG R01911

8. pyridoxal-5'-phosphate phosphohydrolase, EC 3.1.3.74
   pyridoxal + phosphate <-> pyridoxal 5'-phosphate + H2O  (intracellular)
   Genes: MS0805
   KEGG R00173

9. Pyridoxine 5-phosphate:oxygen oxidoreductase, EC 1.4.3.5
   dioxygen + pyridoxine 5'-phosphate(2-) <-> pyridoxal 5'-phosphate + hydrogen peroxide  (intracellular)
   Genes: MS2064 or MetaCyc_GHGM_2120_MONOMER
   KEGG R00278

10. ATP:pyridoxal 5'-phosphotransferase, EC 2.7.1.35
   H(+) + pyridoxamine 5'-phosphate(1-) + ADP <-> ATP + pyridoxaminium(1+)  (intracellular)
   Genes: MS0805 or MetaCyc_GHGM_832_MONOMER
   KEGG R02493

11. pyridoxamine-5'-phosphate phosphohydrolase, EC 3.1.3.74
   H2O + pyridoxamine 5'-phosphate(1-) <-> pyridoxaminium(1+) + phosphate  (intracellular)
   Genes: MS0805
   KEGG R02494

12. pyridoxine 5'-phosphate synthase, EC 2.6.99.2
   H(+) + 2 H2O + pyridoxine 5'-phosphate(2-) + phosphate <-> 3-ammonio-2-oxopropyl phosphate(1-) + 1-deoxy-D-xylulose 5-phosphate(2-)  (intracellular)
   KEGG R05838

13. R07406, EC 1.1.1.262
   2 H(+) + (2S)-2-amino-3-oxo-4-(phosphonatooxy)butanoate <-> 3-ammonio-2-oxopropyl phosphate(1-) + CO(2)  (intracellular)
   KEGG R07406

14. O-Phospho-4-hydroxy-L-threonine phospho-lyase (adding water), EC 4.2.3.1
   H2O + 4-(phosphonooxy)-L-threonine <-> 4-hydroxy-L-threonine + phosphate  (intracellular)
   Genes: MS1701
   KEGG R05086

15. NAD-dependent threonine 4-phosphate dehydrogenase, EC 1.1.1.262
   2 H(+) + NADH(2-) + (2S)-2-amino-3-oxo-4-(phosphonatooxy)butanoate <-> 4-(phosphonooxy)-L-threonine + NAD(+)  (intracellular)
   Genes: MS0066 or MS0381 or MetaCyc_GHGM_68_MONOMER or MetaCyc_GHGM_387_MONOMER
   KEGG R05681

16. 4-phospho-D-erythronate:NAD+ 2-oxidoreductase, EC 1.1.1.290
   H(+) + NADH(2-) + (R)-3-hydroxy-2-oxo-4-(phosphonatoooxy)butanoate <-> 4-O-phosphonato-D-erythronate(3-) + NAD(+)  (intracellular)
   Genes: MetaCyc_GHGM_70_MONOMER
   KEGG R04210

17. D-erythrose 4-phosphate:NAD+ oxidoreductase, EC 1.2.1.72
   H2O + D-erythrose 4-phosphate(2-) + NAD(+) <-> 2 H(+) + NADH(2-) + 4-O-phosphonato-D-erythronate(3-)  (intracellular)
   Genes: MetaCyc_GHGM_1792_MONOMER
   KEGG R01825

18. O-Phospho-4-hydroxy-L-threonine:2-oxoglutarate aminotransferase, EC 2.6.1.52
   2-oxoglutarate + 4-(phosphonooxy)-L-threonine <-> (R)-3-hydroxy-2-oxo-4-(phosphonatoooxy)butanoate + L-glutamate  (intracellular)
   Genes: MS1573 or MetaCyc_GHGM_1620_MONOMER
   KEGG R05085